AGORA2 Pseudomonas aeruginosa 2192: Pentose phosphate pathway
Organism: Pseudomonas aeruginosa 2192
21 reactions and 31 genes.
Reactions are grouped by the subsystem they have in other AGORA2 strains.

1. 5-dehydro-D-gluconate reductase (5DGLCNR), EC 1.1.1.69
   5-Dehydro-D-gluconate + H+ + NADPH ⇌ D-gluconate + NADP+  (cytoplasm)
   Genes: PA2G_RS06705

2. gluconate 2-dehydrogenase (acceptor) (AC2DHOR), EC 1.1.99.3
   FAD + D-gluconate → 2-Dehydro-D-gluconate + FADH2  (cytoplasm)
   Genes: PA2G_RS07020 or PA2G_RS07015 or PA2G_RS07025

3. D-gluconate:NAPD oxidoreductase (GLCNOXy), EC 1.1.1.215
   D-gluconate + NADP+ ⇌ 2-Dehydro-D-gluconate + H+ + NADPH  (cytoplasm)
   Genes: WP_004349779.1

4. D-Glucono-1,5-lactone lactonohydrolase (G15LACH), EC 3.1.1.17
   Gluconolactone + H2O ⇌ D-gluconate + H+  (cytoplasm)
   Genes: WP_004348796.1

5. gluconokinase (GNK), EC 2.7.1.12
   ATP + D-gluconate → 6-Phospho-D-gluconate + ADP + H+  (cytoplasm)
   Genes: PA2G_RS07295 or WP_003107130.1 or PA2G_RS07295 or WP_003107130.1

6. 6-phosphogluconate dehydratase (EDD), EC 4.2.1.12
   6-Phospho-D-gluconate → 2-Dehydro-3-deoxy-D-gluconate 6-phosphate + H2O  (cytoplasm)
   Genes: PA2G_RS13360 or WP_003091478.1

7. 2-dehydro-3-deoxy-phosphogluconate aldolase (EDA), EC 4.1.2.14
   2-Dehydro-3-deoxy-D-gluconate 6-phosphate → Glyceraldehyde 3-phosphate + Pyruvate  (cytoplasm)

8. Transaldolase (TALA), EC 2.2.1.2
   Glyceraldehyde 3-phosphate + Sedoheptulose 7-phosphate ⇌ D-Erythrose 4-phosphate + D-Fructose 6-phosphate  (cytoplasm)
   Genes: WP_003101357.1

9. Sedoheptulose 1,7-bisphosphate D-glyceraldehyde-3-phosphate-lyase (FBA3), EC 4.1.2.13
   Sedoheptulose 1,7-bisphosphate ⇌ Dihydroxyacetone phosphate + D-Erythrose 4-phosphate  (cytoplasm)
   Genes: PA2G_RS22905

10. D-xylulose-5-phosphate:thiamin diphosphate glycolaldehydetransferase (TDPGAT)
   H+ + Thiamine diphosphate + D-xylulose 5-phosphate(2-) ⇌ alpha,beta-Dihydroxyethyl-ThDP + Glyceraldehyde 3-phosphate  (cytoplasm)
   Genes: WP_003102816.1

11. Deoxyribokinase (DRBK), EC 2.7.1.15
   ATP + 2-deoxy-D-ribose → 2-deoxy-D-ribose 5-phosphate(2-) + ADP + H+  (cytoplasm)
   Genes: WP_003088307.1 or PA2G_RS05000

12. beta-D-Glucose-6-phosphateNADP+ 1-oxoreductase (G6PBDH), EC 1.1.1.49
   beta-D-glucose 6-phosphate + NADP+ ⇌ 6-phospho-D-glucono-1,5-lactone + H+ + NADPH  (cytoplasm)
   Genes: PA2G_RS13305 or WP_003096859.1 or WP_003113442.1 or PA2G_RS19395

13. 6-Phosphogluconolactonase (PGL), EC 3.1.1.31
   6-phospho-D-glucono-1,5-lactone + H2O → 6-Phospho-D-gluconate + H+  (cytoplasm)
   Genes: PA2G_RS13300 or WP_003107678.1

14. glucose 6-phosphate dehydrogenase (G6PDH2)
   D-Glucose 6-phosphate + NADP+ → 6-phospho-D-glucono-1,5-lactone + H+ + NADPH  (cytoplasm)
   Genes: WP_003096859.1 or PA2G_RS13305 or WP_003113442.1 or PA2G_RS19395

15. Glucose dehydrogenase (ubiquinone-8 as acceptor), periplasmatic (GLCDepp)
   D-glucose [periplasm] + H2O [periplasm] + Ubiquinone-8 [cytoplasm] → D-gluconate [periplasm] + H+ [periplasm] + Ubiquinol-8 [cytoplasm]

16. Ribokinase (RBK), EC 2.7.1.15
   ATP + D-ribose → ADP + H+ + alpha-D-Ribose 5-phosphate  (cytoplasm)
   Genes: WP_003088307.1 or PA2G_RS05000

17. Phosphoribosylpyrophosphate Synthetase (PRPPS), EC 2.7.6.1
   ATP + alpha-D-Ribose 5-phosphate ⇌ AMP + H+ + 5-Phospho-alpha-D-ribose 1-diphosphate  (cytoplasm)
   Genes: WP_003099281.1 or PA2G_RS27105

18. Ribose-5-Phosphate Isomerase (RPI), EC 5.3.1.6
   alpha-D-Ribose 5-phosphate ⇌ D-ribulose 5-phosphate(2-)  (cytoplasm)
   Genes: PA2G_RS21745 or WP_003084386.1

19. Ribulose 5-Phosphate 3-Epimerase (RPE), EC 5.1.3.1
   D-ribulose 5-phosphate(2-) ⇌ D-xylulose 5-phosphate(2-)  (cytoplasm)
   Genes: PA2G_RS23205 or WP_004352255.1 or WP_003105520.1 or PA2G_RS24485

20. D-Xylulose 5-phosphate D-glyceraldehyde-3-phosphate-lyase (XU5PG3PL), EC 4.1.2.22
   phosphate + D-xylulose 5-phosphate(2-) → Acetyl phosphate + Glyceraldehyde 3-phosphate + H2O  (cytoplasm)
   Genes: PA2G_RS15740

21. Xylulokinase (XYLK), EC 2.7.1.17
   ATP + D-xylulose → ADP + H+ + D-xylulose 5-phosphate(2-)  (cytoplasm)
   Genes: PA2G_RS07405

Genes: PA2G_RS06705, PA2G_RS07020, PA2G_RS07015, PA2G_RS07025, WP_003088307.1, PA2G_RS05000, PA2G_RS13360, WP_003091478.1, PA2G_RS22905, WP_004348796.1, PA2G_RS13305, WP_003096859.1, WP_003113442.1, PA2G_RS19395, WP_004349779.1, PA2G_RS07295, WP_003107130.1, PA2G_RS13300, WP_003107678.1, WP_003099281.1, PA2G_RS27105, PA2G_RS23205, WP_004352255.1, WP_003105520.1, PA2G_RS24485, PA2G_RS21745, WP_003084386.1, WP_003101357.1, WP_003102816.1, PA2G_RS15740, PA2G_RS07405